# Biosynthesis of nucleotide sugars - Sulfitobacter sp. OXR-159
KEGG pathway sulq01250
Organism: Sulfitobacter sp. OXR-159 (Prokaryotes > Bacteria > Alphaproteobacteria > Sulfitobacter)
Genes are placed on KEGG's reference pathway by orthology. The organism may not use every step.
Only part of this genome's gene assignments is listed here.
Class: Pathway map

## Reactions
  alpha-D-Glucosamine 1-phosphate => N-Acetyl-alpha-D-glucosamine 1-phosphate. Acetyl-CoA + alpha-D-Glucosamine 1-phosphate <=> CoA + N-Acetyl-alpha-D-glucosamine 1-phosphate (R05332, EC 2.3.1.157). Catalysed by bifunctional UDP-N-acetylglucosamine pyrophosphorylase / glucosamine-1-phosphate N-acetyltransferase: glmU (T8A63_05910).
  N-Acetyl-alpha-D-glucosamine 1-phosphate => UDP-N-acetyl-alpha-D-glucosamine. UTP + N-Acetyl-alpha-D-glucosamine 1-phosphate <=> Diphosphate + UDP-N-acetyl-alpha-D-glucosamine (R00416, EC 2.7.7.23). Catalysed by bifunctional UDP-N-acetylglucosamine pyrophosphorylase / glucosamine-1-phosphate N-acetyltransferase: glmU.
  UDP-N-acetyl-alpha-D-glucosamine => UDP-N-acetyl-3-(1-carboxyvinyl)-D-glucosamine. Phosphoenolpyruvate + UDP-N-acetyl-alpha-D-glucosamine <=> UDP-N-acetyl-3-(1-carboxyvinyl)-D-glucosamine + Orthophosphate (R00660, EC 2.5.1.7). Catalysed by UDP-N-acetylglucosamine 1-carboxyvinyltransferase: murA (T8A63_15080).
